One subsystem of 1768.39 (emmamglass/ProbioticsAndWomensHealth), a genome-scale metabolic model of Mycobacterium kansasii: 21 reactions and 32 genes.
The model file names no subsystems; reactions are grouped by the subsystem or pathway that their identifiers have in BiGG, VMH, KEGG or MetaCyc, so a group may be only a fragment of its pathway.
Identifiers like mkn:MKAN_28355 are KEGG genes, often of other species, which seem to stand in for this genome's matching genes.

1. Rxnbwi-19.X, EC 2.7.1.23
   ATP + NAD <-> NADP + ADP + H+  (cytosol)
   Genes: mkn:MKAN_28355 or afs:AFR_33235

2. NAD diphosphatase, EC 3.6.1.22, 3.6.1.9
   H2O + NAD -> AMP + 2 H+ + Nicotinamide ribonucleotide  (cytosol)
   Genes: apel:CA267_016805 or mkn:MKAN_21755 or mpa:MAP_3299c

3. Atp:Nicotinamide-Nucleotide Adenylyltransferase, Nucleus, EC 2.7.7.1, 2.7.7.18
   Nicotinamide ribonucleotide + ATP <-> NAD + PPi  (cytosol)
   Genes: mkn:MKAN_05170 or gsn:YC6258_02135 or mcz:BN45_10234 or mul:MUL_3692

4. Nicotinamide-D-ribonucleotide amidohydrolase, EC 3.5.1.42
   H2O + Nicotinamide ribonucleotide <-> NH3 + Nicotinate ribonucleotide  (cytosol)
   Genes: mkn:MKAN_00855

5. Atp:Nicotinamide-Nucleotide Adenylyltransferase, Nucleus, EC 2.7.7.1, 2.7.7.18
   ATP + Nicotinate ribonucleotide -> PPi + Deamido-NAD  (cytosol)
   Genes: mkn:MKAN_05170 or gsn:YC6258_02135 or mcz:BN45_10234 or mul:MUL_3692

6. Nad(+) Synthase (Glutamine-Hydrolysing), EC 6.3.5.1
   Deamido-NAD + H2O + ATP + L-Glutamine -> NAD + PPi + AMP + L-Glutamate + 2 H+  (cytosol)
   Genes: bav:BAV1637 or mkn:MKAN_05300

7. Deamino-NAD+ nucleotidohydrolase, EC 3.6.1.22, 3.6.1.9
   H2O + Deamido-NAD <-> AMP + 2 H+ + Nicotinate ribonucleotide  (cytosol)
   Genes: apel:CA267_016805 or mkn:MKAN_21755 or mpa:MAP_3299c

8. Nicotinate Phosphoribosyltransferase, EC 2.4.2.11
   PPi + Nicotinate ribonucleotide <-> PRPP + Niacin  (cytosol)
   Genes: aaxa:NCTC10138_01451 or mkn:MKAN_19060 or mkn:MKAN_06235

9. Nicotinate D-ribonucleoside:orthophosphate ribosyltransferase, EC 2.4.2.1
   Nicotinate D-ribonucleoside + Phosphate <-> Niacin + H+ + Ribose 1-phosphate  (cytosol)
   Genes: mkn:MKAN_20835

10. Nicotinamidase, EC 3.5.1.19, 3.5.1.4
   H2O + Nicotinamide <-> NH3 + Niacin  (cytosol)
   Genes: mkn:MKAN_01685 or mmin:MMIN_37020 or dax:FDQ92_06400 or amo:Anamo_1011

11. N-Ribosylnicotinamide:orthophosphate ribosyltransferase, EC 2.4.2.1
   N-Ribosylnicotinamide + Phosphate <-> Nicotinamide + H+ + Ribose 1-phosphate  (cytosol)
   Genes: mkn:MKAN_20835

12. Nicotinate D-ribonucleotide phosphohydrolase, EC 3.1.3.5
   H2O + Nicotinate ribonucleotide -> Phosphate + Nicotinate D-ribonucleoside  (cytosol)
   Genes: bana:BARAN1_0251

13. ATP:N-ribosylnicotinamide 5'-phosphotransferase, EC 2.7.1.22
   ATP + N-Ribosylnicotinamide <-> ADP + H+ + Nicotinamide ribonucleotide  (cytosol)
   Genes: mcz:BN45_10234

14. Nicotinamide ribonucleotide phosphohydrolase, EC 3.1.3.5
   H2O + Nicotinamide ribonucleotide <-> Phosphate + N-Ribosylnicotinamide  (cytosol)
   Genes: bana:BARAN1_0251

15. N-ribosylnicotinamide ribohydrolase, EC 3.2.2.-, 3.2.2.1
   H2O + N-Ribosylnicotinamide -> beta-D-Ribofuranose + H+ + Nicotinamide  (cytosol)
   Genes: mtu:Rv3393

16. 2,3-Dimethylmalate pyruvate-lyase, EC 4.1.3.32
   2,3-Dimethylmalate <-> Pyruvate + Propionate  (cytosol)
   Genes: paut:Pdca_36590

17. Nad(P)(+) Transhydrogenase (B-Specific), EC 1.6.1.1, 1.6.1.2, 1.6.1.3
   NAD + NADPH <-> NADH + NADP  (cytosol)
   Genes: mkn:MKAN_16130 or mkn:MKAN_25310 or mkn:MKAN_16120 or mfj:MFLOJ_32100

18. 6-hydroxypseudooxynicotinemonooxygenase, EC 1.14.18.-
   2 6-Hydroxypseudooxynicotine + O2 -> 2 2,6-Dihydroxypseudooxynicotine  (cytosol)
   Genes: roa:Pd630_LPD07471

19. N-Formylmaleamic Acid Amidohydrolase, EC 3.5.1.106
   N-Formyl maleamic acid + H2O <-> Maleamate + Formate + H+  (cytosol)
   Genes: cfus:CYFUS_009099

20. L-Aspartate Oxidase, EC 1.4.3.16
   O2 + L-Aspartate -> H2O2 + Iminoaspartate  (cytosol)
   Genes: mkn:MKAN_27820

21. Quinolinate Synthase, EC 2.5.1.72
   Glycerone-phosphate + Iminoaspartate -> Quinolinate + 2 H2O + Phosphate + H+  (cytosol)
   Genes: mkn:MKAN_27815 or saga:M5M_19155

Subsystem: Nicotinate and nicotinamide metabolism